PHAs Metabolism in an organism or community that the file does not name
Subsystem of SRR9222173.asm1 (Gibbons-Lab/2021_microbiome_course_data), a genome-scale metabolic model of an organism or community that the file does not name. It holds 70 reactions and 2 genes.
The model file names no subsystems; reactions are grouped by the subsystem or pathway that their identifiers have in BiGG, VMH, KEGG or MetaCyc, so a group may be only a fragment of its pathway.

- (R)-3-Hydroxyoctanoyl-[acyl-carrier protein] + CoA <-> Acyl carrier protein + (R)-Hydroxyoctanoyl-CoA in the cytosol. 3 Hydroxyacyl ACPCoA Transacylase, no gene assigned.
- (R)-Hydroxyoctanoyl-CoA + H2O -> 3 hydroxyoctanoic acid + CoA + H+ in the cytosol. R hydroxy acyl CoA thioesterase  C80, no gene assigned.
- 3 hydroxyoctanoic acid + ATP + CoA -> (R)-Hydroxyoctanoyl-CoA + AMP + Diphosphate in the cytosol. R 3 Hydroxyacid Acyl CoA Synthetase  C80, encoded by k141_13_19.
- 3-Oxooctanoyl-CoA + H+ + NADPH <-> (R)-Hydroxyoctanoyl-CoA + NADP+ in the cytosol. 3R  3 Hydroxyacyl CoANADP oxidoreductase (EC 1.1.1.36), encoded by k141_26_75.
- 3 Hydroxydodecanoic 6 en acid + ATP + CoA -> 3 hydroxy 6Z dodedecenyl CoA + AMP + Diphosphate in the cytosol. R 3 Hydroxyacid Acyl CoA Synthetase  C121d6, encoded by k141_13_19.
- 3 oxo 6Z dodedecenyl CoA + H+ + NADPH <-> 3 hydroxy 6Z dodedecenyl CoA + NADP+ in the cytosol. R  Hydroxyacyl CoANADP oxidoreductase, encoded by k141_26_75.
- ATP + (R)-3-Hydroxybutanoate + CoA -> (R)-3-Hydroxybutyryl-CoA + AMP + Diphosphate in the cytosol. R 3 Hydroxyacid Acyl CoA Synthetase  C40, encoded by k141_13_19.
- 3-Oxodecanoyl-CoA + H+ + NADPH <-> (R)-Hydroxydecanoyl-CoA + NADP+ in the cytosol. 3R  3 Hydroxyacyl CoANADP oxidoreductase (EC 1.1.1.36), encoded by k141_26_75.
- (R)-Hydroxydecanoyl-CoA + H2O -> 3 hydroxydecanoic acid + CoA + H+ in the cytosol. R hydroxy acyl CoA thioesterase  C100, no gene assigned.
- 3 hydroxydecanoic acid + ATP + CoA -> (R)-Hydroxydecanoyl-CoA + AMP + Diphosphate in the cytosol. R 3 Hydroxyacid Acyl CoA Synthetase  C100, encoded by k141_13_19.
- 3-Oxododecanoyl-CoA + H+ + NADPH <-> (R)-3-Hydroxydodecanoyl-CoA + NADP+ in the cytosol. R  Hydroxyacyl CoANADP oxidoreductase, encoded by k141_26_75.
- (R)-3-Hydroxydodecanoyl-CoA + H2O -> 3 Hydroxydodecanoic acid + CoA + H+ in the cytosol. R hydroxy acyl CoA thioesterase  C120, no gene assigned.
- 3 Hydroxydodecanoic acid + ATP + CoA -> (R)-3-Hydroxydodecanoyl-CoA + AMP + Diphosphate in the cytosol. R 3 Hydroxyacid Acyl CoA Synthetase  C120, encoded by k141_13_19.
- 3 oxo 5Z dodedecenyl CoA + H+ + NADPH <-> (R)-Hydroxydodecanoyl-5-en-CoA + NADP+ in the cytosol. R  Hydroxyacyl CoANADP oxidoreductase, encoded by k141_26_75.
- (R)-Hydroxydodecanoyl-5-en-CoA + H2O -> 3 Hydroxydodecanoic 5 en acid + CoA + H+ in the cytosol. R hydroxy acyl CoA thioesterase  C121, no gene assigned.
- 3 Hydroxydodecanoic 5 en acid + ATP + CoA -> (R)-Hydroxydodecanoyl-5-en-CoA + AMP + Diphosphate in the cytosol. R 3 Hydroxyacid Acyl CoA Synthetase  C121, encoded by k141_13_19.
- 3-Oxotetradecanoyl-CoA + H+ + NADPH <-> (R)-3-hydroxytetradecanoyl-coa + NADP+ in the cytosol. 3R  3 Hydroxyacyl CoANADP oxidoreductase (EC 1.1.1.36), encoded by k141_26_75.
- (R)-3-hydroxytetradecanoyl-coa + H2O -> 3 Hydroxytetradecanoic acid + CoA + H+ in the cytosol. R hydroxy acyl CoA thioesterase  C140, no gene assigned.
- 3 Hydroxytetradecanoic acid + ATP + CoA -> (R)-3-hydroxytetradecanoyl-coa + AMP + Diphosphate in the cytosol. R 3 Hydroxyacid Acyl CoA Synthetase  C140, encoded by k141_13_19.
- 3 oxo 5Z tetradecenyl CoA + H+ + NADPH <-> 3 hydroxy 5Z tetradecenyl CoA + NADP+ in the cytosol. R  Hydroxyacyl CoANADP oxidoreductase, encoded by k141_26_75.
- 3 hydroxy 5Z tetradecenyl CoA + H2O -> 3 hydroxy 5Z tetradecenic acid + CoA + H+ in the cytosol. R hydroxy acyl CoA thioesterase  C141, no gene assigned.
- 3 hydroxy 5Z tetradecenic acid + ATP + CoA -> 3 hydroxy 5Z tetradecenyl CoA + AMP + Diphosphate in the cytosol. R 3 Hydroxyacid Acyl CoA Synthetase  C141, encoded by k141_13_19.
- 3 oxo 7Z tetradecenyl CoA + H+ + NADPH <-> (R)-3-hydroxy-cis-myristol-7-eoyl-CoA + NADP+ in the cytosol. R  Hydroxyacyl CoANADP oxidoreductase, encoded by k141_26_75.
- (R)-3-hydroxy-cis-myristol-7-eoyl-CoA + H2O -> 3 hydroxy cis myristol 7 en + CoA + H+ in the cytosol. R hydroxy acyl CoA thioesterase  C141, no gene assigned.
- 3 hydroxy cis myristol 7 en + ATP + CoA -> (R)-3-hydroxy-cis-myristol-7-eoyl-CoA + AMP + Diphosphate in the cytosol. R 3 Hydroxyacid Acyl CoA Synthetase  C141, encoded by k141_13_19.
- 3 oxo 5Z 8Z tetradec dienyl CoA + H+ + NADPH <-> 3 hydroxy 5Z 8Z tetradecedienyl CoA + NADP+ in the cytosol. R  Hydroxyacyl CoANADP oxidoreductase, encoded by k141_26_75.
- 3 hydroxy 5Z 8Z tetradecedienyl CoA + H2O -> 3 hydroxy 5Z 8Z tetradecedienic acid + CoA + H+ in the cytosol. R hydroxy acyl CoA thioesterase  C142, no gene assigned.
- 3 hydroxy 5Z 8Z tetradecedienic acid + ATP + CoA -> 3 hydroxy 5Z 8Z tetradecedienyl CoA + AMP + Diphosphate in the cytosol. R 3 Hydroxyacid Acyl CoA Synthetase  C142, encoded by k141_13_19.
- 3-Oxohexanoyl-CoA + H+ + NADPH <-> (R)-Hydroxyhexanoyl-CoA + NADP+ in the cytosol. 3R  3 Hydroxyacyl CoANADP oxidoreductase (EC 1.1.1.36), encoded by k141_26_75.
- (R)-Hydroxyhexanoyl-CoA + H2O -> 3 hydroxyhexanoic acid + CoA + H+ in the cytosol. R hydroxy acyl CoA thioesterase  C60, no gene assigned.
- 3 hydroxyhexanoic acid + ATP + CoA -> (R)-Hydroxyhexanoyl-CoA + AMP + Diphosphate in the cytosol. R 3 Hydroxyacid Acyl CoA Synthetase  C60, encoded by k141_13_19.
- 3 oxoheptanoyl CoA + H+ + NADPH <-> 3 Hydroxyheptanoyl CoA + NADP+ in the cytosol. 3R  3 Hydroxyacyl CoANADP oxidoreductase, encoded by k141_26_75.
- 3 Hydroxyheptanoyl CoA + H2O -> 3 hydroxyheptanoic acid + CoA + H+ in the cytosol. R hydroxy acyl CoA thioesterase  C70, no gene assigned.
- 3 hydroxyheptanoic acid + ATP + CoA -> 3 Hydroxyheptanoyl CoA + AMP + Diphosphate in the cytosol. R 3 Hydroxyacid Acyl CoA Synthetase  C70, encoded by k141_13_19.
- 3 Oxononanoyl CoA + H+ + NADPH <-> 3 Hydroxynonanoyl CoA + NADP+ in the cytosol. 3R  3 Hydroxyacyl CoANADP oxidoreductase, encoded by k141_26_75.
- 3 Hydroxynonanoyl CoA + H2O -> 3 hydroxynonanoic acid + CoA + H+ in the cytosol. R hydroxy acyl CoA thioesterase  C90, no gene assigned.
- 3 hydroxynonanoic acid + ATP + CoA -> 3 Hydroxynonanoyl CoA + AMP + Diphosphate in the cytosol. R 3 Hydroxyacid Acyl CoA Synthetase  C90, encoded by k141_13_19.
- 3 Oxophenyldecanoyl CoA + H+ + NADPH <-> 3 Hydroxyphenyldecanoyl CoA + NADP+ in the cytosol. R  Hydroxyacyl CoANADP oxidoreductase, encoded by k141_26_75.
- 3 Hydroxyphenyldecanoyl CoA + H2O -> 3 Hydroxy 10 phenyldecanoic acid + CoA + H+ in the cytosol. R hydroxy phenyl acyl CoA thioesterase  Phenyl C100, no gene assigned.
- 3 Hydroxy 10 phenyldecanoic acid + ATP + CoA -> 3 Hydroxyphenyldecanoyl CoA + AMP + Diphosphate in the cytosol. R 3 Hydroxyacid Acyl CoA Synthetase  Phenyl C100, encoded by k141_13_19.
- 3 Oxophenylbutanoyl CoA + H+ + NADPH <-> 3 Hydroxyphenylbutanoyl CoA + NADP+ in the cytosol. R  Hydroxyacyl CoANADP oxidoreductase, encoded by k141_26_75.
- 3 Hydroxyphenylbutanoyl CoA + H2O -> 3 Hydroxyphenylbutanoic acid + CoA + H+ in the cytosol. R hydroxy phenyl acyl CoA thioesterase  Phenyl C40, no gene assigned.
- 3 Hydroxyphenylbutanoic acid + ATP + CoA -> 3 Hydroxyphenylbutanoyl CoA + AMP + Diphosphate in the cytosol. R 3 Hydroxyacid Acyl CoA Synthetase  Phenyl C40, encoded by k141_13_19.
- 3 Oxophenylpentanoyl CoA + H+ + NADPH <-> 3 Hydroxyphenylpentanoyl CoA + NADP+ in the cytosol. R  Hydroxyacyl CoANADP oxidoreductase, encoded by k141_26_75.
- 3 Hydroxyphenylpentanoyl CoA + H2O -> 3 Hydroxy 5 phenylpentanoic acic + CoA + H+ in the cytosol. R hydroxy phenyl acyl CoA thioesterase  Phenyl C50, no gene assigned.
- 3 Hydroxy 5 phenylpentanoic acic + ATP + CoA -> 3 Hydroxyphenylpentanoyl CoA + AMP + Diphosphate in the cytosol. R 3 Hydroxyacid Acyl CoA Synthetase  Phenyl C50, encoded by k141_13_19.
- 3 Oxophenylhexanoyl CoA + H+ + NADPH <-> 3 Hydroxyphenylhexanoyl CoA + NADP+ in the cytosol. R  Hydroxyacyl CoANADP oxidoreductase, encoded by k141_26_75.
- 3 Hydroxyphenylhexanoyl CoA + H2O -> 3 Hydroxy 6 phenylhexanoic acid + CoA + H+ in the cytosol. R hydroxy phenyl acyl CoA thioesterase  Phenyl C60, no gene assigned.
- 3 Hydroxy 6 phenylhexanoic acid + ATP + CoA -> 3 Hydroxyphenylhexanoyl CoA + AMP + Diphosphate in the cytosol. R 3 Hydroxyacid Acyl CoA Synthetase  Phenyl C60, encoded by k141_13_19.
- 3 Oxophenylheptanoyl CoA + H+ + NADPH <-> 3 Hydroxyphenylheptanoyl CoA + NADP+ in the cytosol. R  Hydroxyacyl CoANADP oxidoreductase, encoded by k141_26_75.
- 3 Hydroxyphenylheptanoyl CoA + H2O -> 3 Hydroxy 7 phenylheptanoic acid + CoA + H+ in the cytosol. R hydroxy phenyl acyl CoA thioesterase  Phenyl C70, no gene assigned.
- 3 Hydroxy 7 phenylheptanoic acid + ATP + CoA -> 3 Hydroxyphenylheptanoyl CoA + AMP + Diphosphate in the cytosol. R 3 Hydroxyacid Acyl CoA Synthetase  Phenyl C70, encoded by k141_13_19.
- 3 Oxophenyloctanoyl CoA + H+ + NADPH <-> 3 Hydroxyphenyloctanoyl CoA + NADP+ in the cytosol. R  Hydroxyacyl CoANADP oxidoreductase, encoded by k141_26_75.
- 3 Hydroxyphenyloctanoyl CoA + H2O -> 3 Hydroxy 8 phenyloctanoic acid + CoA + H+ in the cytosol. R hydroxy phenyl acyl CoA thioesterase  Phenyl C80, no gene assigned.
- 3 Hydroxy 8 phenyloctanoic acid + ATP + CoA -> 3 Hydroxyphenyloctanoyl CoA + AMP + Diphosphate in the cytosol. R 3 Hydroxyacid Acyl CoA Synthetase  Phenyl C80, encoded by k141_13_19.
- 3 Oxophenylnonanoyl CoA + H+ + NADPH <-> 3 Hydroxyphenylnonanoyl CoA + NADP+ in the cytosol. R  Hydroxyacyl CoANADP oxidoreductase, encoded by k141_26_75.
- 3 Hydroxyphenylnonanoyl CoA + H2O -> 3 Hydroxy 9 phenylnonanoic acid + CoA + H+ in the cytosol. R hydroxy phenyl acyl CoA thioesterase  Phenyl C90, no gene assigned.
- 3 Hydroxy 9 phenylnonanoic acid + ATP + CoA -> 3 Hydroxyphenylnonanoyl CoA + AMP + Diphosphate in the cytosol. R 3 Hydroxyacid Acyl CoA Synthetase  Phenyl C90, encoded by k141_13_19.
- 3 Oxo 6 acetylthiohexanoyl CoA + H+ + NADPH <-> 3 Hydroxy 6 acetylthiohexanoyl CoA + NADP+ in the cytosol. R  Hydroxyacyl CoANADP oxidoreductase, encoded by k141_26_75.
- 3 Hydroxy 6 acetylthiohexanoyl CoA + H2O -> 3 Hydroxy 6acetylthiohexanoic acid + CoA + H+ in the cytosol. R hydroxy acetylthio acyl CoA thioesterase  Acetylthio C60, no gene assigned.
- 3 Hydroxy 6acetylthiohexanoic acid + ATP + CoA -> 3 Hydroxy 6 acetylthiohexanoyl CoA + AMP + Diphosphate in the cytosol. R 3 Hydroxyacid Acyl CoA Synthetase  Acetylthio C60, encoded by k141_13_19.
- 3 Hydroxy 4Z decenic acid + ATP + CoA -> 3 Hydroxy 4Z decenoyl CoA + AMP + Diphosphate in the cytosol. R 3 Hydroxyacid Acyl CoA Synthetase  C101, encoded by k141_13_19.
- 3 Hydroxy 4Z decenoyl CoA + H2O -> 3 Hydroxy 4Z decenic acid + CoA + H+ in the cytosol. R hydroxy phenyl acyl CoA thioesterase  C101, no gene assigned.
- 3 Hydroxyhexadecanoic acid + ATP + CoA -> 3 Hydroxyhexadecanoyl CoA + AMP + Diphosphate in the cytosol. R 3 Hydroxyacid Acyl CoA Synthetase  C160, encoded by k141_13_19.
- 3 Hydroxyhexadecanoyl CoA + H2O -> 3 Hydroxyhexadecanoic acid + CoA + H+ in the cytosol. R hydroxy acyl CoA thioesterase  C160, no gene assigned.
- 3 Hydroxypentanoic acid + ATP + CoA -> 3 Hydroxpypentoyl CoA + AMP + Diphosphate in the cytosol. R 3 Hydroxyacid Acyl CoA Synthetase  C50, encoded by k141_13_19.
- 3 Hydroxpypentoyl CoA <-> H2O + Pent-2-enoyl-CoA in the cytosol. 3 hydroxyacyl Coa dehydratase   3R  3 hydroxypentanoyl CoA, no gene assigned.
- 3 Hydroxpypentoyl CoA + H2O -> 3 Hydroxypentanoic acid + CoA + H+ in the cytosol. R hydroxy acyl CoA thioesterase  C50, no gene assigned.
- 3 Hydroxy 4 acetylthiobutanoic acid + ATP + CoA -> 3 Hydroxy 4 acetylthiobutanyl CoA + AMP + Diphosphate in the cytosol. R 3 Hydroxyacid Acyl CoA Synthetase  Acetylthio C40, encoded by k141_13_19.
- 3 Hydroxy 4 acetylthiobutanyl CoA + H2O -> 3 Hydroxy 4 acetylthiobutanoic acid + CoA + H+ in the cytosol. R hydroxy acetylthio acyl CoA thioesterase  Acetylthio C40, no gene assigned.